Amino sugar and nucleotide sugar metabolism in Phocaeicola plebeius DSM 17135
Subsystem of . (ModelSEED/MicrobiomeNotebooks), a genome-scale metabolic model of Phocaeicola plebeius DSM 17135. It holds 12 reactions and 14 genes.
The model file names no subsystems; reactions are grouped by the subsystem or pathway that their identifiers have in BiGG, VMH, KEGG or MetaCyc, so a group may be only a fragment of its pathway.

1. N-Acetylneuraminate pyruvate-lyase (N-acetyl-D-mannosamine-forming), EC 2.7.1.59, 4.1.3.3, 4.2.1.66
   Neu5Ac <-> Pyruvate + N-Acetyl-D-mannosamine  (cytosol)
   Genes: CDLIDF_04695 or CDLIDF_05820

2. N-acetyl-D-glucosamine 2-epimerase, EC 2.7.1.59, 5.1.3.8
   N-Acetyl-D-glucosamine <-> N-Acetyl-D-mannosamine  (cytosol)
   Genes: CDLIDF_04700

3. CTP:N-acetylneuraminate cytidylyltransferase, EC 2.7.7.43
   CTP + Neu5Ac -> PPi + H+ + CMP-N-acetylneuraminate  (cytosol)
   Genes: CDLIDF_04735

4. N-Acetyl-D-glucosamine-6-phosphate amidohydrolase, EC 3.5.1.25
   H2O + N-Acetyl-D-glucosamine 6-phosphate <-> Acetate + D-Glucosamine phosphate  (cytosol)
   Genes: CDLIDF_06550 or CDLIDF_06555

5. D-glucosamine-6-phosphate aminohydrolase (ketol isomerizing), EC 3.5.99.6
   H2O + D-Glucosamine phosphate -> NH3 + D-fructose-6-phosphate  (cytosol)
   Genes: CDLIDF_17620 or CDLIDF_17625

6. D-Glucosamine 1-phosphate 1,6-phosphomutase, EC 5.4.2.10
   D-Glucosamine1-phosphate <-> D-Glucosamine phosphate  (cytosol)
   Genes: CDLIDF_08725

7. UDP-N-acetylmuramate:NADP+ oxidoreductase, EC 1.1.1.158, 1.3.1.98
   NADP + UDP-MurNAc <-> NADPH + H+ + UDP-N-acetylglucosamine enolpyruvate  (cytosol)
   Genes: CDLIDF_00885 or CDLIDF_17200 or CDLIDF_00885

8. chitobiose N-acetylglucosaminohydrolase, EC 3.2.1.52
   H2O + Chitobiose -> 2 N-Acetyl-D-glucosamine  (cytosol)
   Genes: CDLIDF_07945 or CDLIDF_10750

9. N-Acetyl-D-glucosamine 1-phosphate 1,6-phosphomutase, EC 5.4.2.3
   N-Acetyl-D-glucosamine 6-phosphate -> N-Acetyl-D-glucosamine1-phosphate  (cytosol)

10. UTP:N-acetyl-alpha-D-glucosamine-1-phosphate uridylyltransferase, EC 2.7.7.23
   UTP + N-Acetyl-D-glucosamine1-phosphate -> PPi + UDP-N-acetylglucosamine  (cytosol)

11. Phosphoenolpyruvate:UDP-N-acetyl-D-glucosamine 1-carboxyvinyl-transferase, EC 2.5.1.7
   UDP-N-acetylglucosamine + Phosphoenolpyruvate -> Phosphate + UDP-N-acetylglucosamine enolpyruvate  (cytosol)
   Genes: CDLIDF_02765

12. UDP-N-acetyl-D-glucosamine 4-epimerase, EC 5.1.3.2, 5.1.3.7
   UDP-N-acetylglucosamine -> UDP-N-acetyl-D-galactosamine  (cytosol)